Path2Models BMID000000141457: Styrene degradation
Organism: Denitrovibrio acetiphilus (strain DSM 12809 / N2460)
1 reaction and 1 gene.
The model assigns no subsystems; reactions are grouped by the KEGG pathway of their KEGG reaction, so a group may be only a fragment of its pathway. Arrows are two-way because the pipeline did not curate directions.

1. R05551 (MNXR55043_i), EC 3.5.1.4, 3.5.1.49
   H2O + acrylamide <-> acrylate + NH4(+)  (intracellular)
   Genes: MetaCyc_GHC2_2462_MONOMER